The Consensus Genome-Scale Metabolic Model of Yeast (SysBioChalmers/overflow): Amino sugar and nucleotide sugar metabolism
Organism: an organism or community that the file does not name
21 reactions and 26 genes.

1. galactokinase (r_0458), EC 2.7.1.6
   ATP + D-galactose → ADP + alpha-D-galactose 1-phosphate + H+  (cytoplasm)
   Genes: COBRAProtein39 [GAL1]

2. galactose-1-phosphate uridylyltransferase (r_0459), EC 2.7.7.12
   alpha-D-galactose 1-phosphate + H+ + UTP → diphosphate + UDP-D-galactose  (cytoplasm)
   Genes: COBRAProtein37 [GAL7]

3. UDPglucose 4-epimerase (r_1070), EC 5.1.3.2, 5.1.3.3
   UDP-D-glucose ⇌ UDP-D-galactose  (cytoplasm)
   Genes: COBRAProtein38 [GAL10]

4. UDPglucose--hexose-1-phosphate uridylyltransferase (r_1071), EC 2.7.7.12
   alpha-D-galactose 1-phosphate + UDP-D-glucose ⇌ D-glucose 1-phosphate + UDP-D-galactose  (cytoplasm)
   Genes: COBRAProtein37 [GAL7]

5. phosphoglucomutase (r_0888), EC 5.4.2.2
   D-glucose 6-phosphate ⇌ D-glucose 1-phosphate  (cytoplasm)
   Genes: COBRAProtein681 [PGM2] or COBRAProtein538 [PGM1]
   Evidence: PMID 18042468, 8119301

6. UTP-glucose-1-phosphate uridylyltransferase (r_1084), EC 2.7.7.9
   D-glucose 1-phosphate + H+ + UTP ⇌ diphosphate + UDP-D-glucose  (cytoplasm)
   Genes: COBRAProtein948 [YHL012W] or COBRAProtein527 [UGP1]
   Evidence: PMID 7588797

7. hexokinase (D-fructose:ATP) (r_0533), EC 2.7.1.1
   ATP + D-fructose → ADP + D-fructose 6-phosphate + H+  (cytoplasm)
   Genes: COBRAProtein935 [YLR446W] or COBRAProtein302 [HXK1] or COBRAProtein333 [HXK2]

8. glucose-6-phosphate isomerase (r_0467), EC 5.3.1.9
   D-glucose 6-phosphate ⇌ D-fructose 6-phosphate  (cytoplasm)
   Genes: COBRAProtein76 [PGI1]
   Evidence: PMID 8435847

9. glutamine-fructose-6-phosphate transaminase (r_0477), EC 2.6.1.16
   D-fructose 6-phosphate + L-glutamine → alpha-D-glucosamine 6-phosphate + L-glutamate  (cytoplasm)
   Genes: COBRAProtein936 [YMR084W] or COBRAProtein535 [GFA1]
   Evidence: PMID 2656689

10. N-acetylglucosamine-6-phosphate synthase (r_0760), EC 2.3.1.4
   acetyl-CoA + alpha-D-glucosamine 6-phosphate ⇌ CoA + H+ + N-acetyl-D-glucosamine 6-phosphate  (cytoplasm)
   Genes: COBRAProtein289 [GNA1]
   Evidence: PMID 9867860

11. phosphoacetylglucosamine mutase (r_0882), EC 5.4.2.3
   N-acetyl-D-glucosamine 6-phosphate ⇌ N-acetyl-alpha-D-glucosamine 1-phosphate  (cytoplasm)
   Genes: COBRAProtein249 [PCM1]
   Evidence: PMID 8174553

12. UDP-N-acetylglucosamine diphosphorylase (r_1069), EC 2.7.7.23
   H+ + N-acetyl-alpha-D-glucosamine 1-phosphate + UTP ⇌ diphosphate + UDP-N-acetyl-alpha-D-glucosamine  (cytoplasm)
   Genes: COBRAProtein140 [QRI1]
   Evidence: PMID 16408321

13. chitin synthase (r_0272), EC 2.4.1.16
   UDP-N-acetyl-alpha-D-glucosamine → chitin + H+ + UDP  (cytoplasm)
   Genes: COBRAProtein41 [CHS3] or COBRAProtein47 [CHS2] or COBRAProtein733 [CHS1]
   Evidence: PMID 16408321

14. chitin deacetylase (r_0271), EC 3.5.1.41
   chitin [cytoplasm] + H2O [cytoplasm] → acetate [cytoplasm] + chitosan [cell envelope] + H+ [cytoplasm]
   Genes: COBRAProtein630 [CDA1] or COBRAProtein631 [CDA2]

15. phosphoglucosamine mutase (r_0890), EC 5.4.2.3
   alpha-D-glucosamine 1-phosphate ⇌ alpha-D-glucosamine 6-phosphate  (cytoplasm)
   Genes: COBRAProtein249 [PCM1]
   Evidence: PMID 8174553

16. mannose-6-phosphate isomerase (r_0723), EC 5.3.1.8
   D-mannose 6-phosphate ⇌ D-fructose 6-phosphate  (cytoplasm)
   Genes: COBRAProtein253 [PMI40]

17. hexokinase (D-glucose:ATP) (r_0534), EC 2.7.1.1, 2.7.1.2
   ATP + D-glucose → ADP + D-glucose 6-phosphate + H+  (cytoplasm)
   Genes: COBRAProtein935 [YLR446W] or COBRAProtein104 [GLK1] or COBRAProtein302 [HXK1] or COBRAProtein333 [HXK2]
   Evidence: PMID 6394965

18. hexokinase (D-mannose:ATP) (r_0535), EC 2.7.1.1
   ATP + D-mannose → ADP + D-mannose 6-phosphate + H+  (cytoplasm)
   Genes: COBRAProtein935 [YLR446W] or COBRAProtein302 [HXK1] or COBRAProtein333 [HXK2]

19. phosphomannomutase (r_0902), EC 5.4.2.8
   D-mannose 1-phosphate ⇌ D-mannose 6-phosphate  (cytoplasm)
   Genes: COBRAProtein293 [SEC53]

20. mannose-1-phosphate guanylyltransferase (r_0722), EC 2.7.7.13
   D-mannose 1-phosphate + GTP + H+ → diphosphate + GDP-alpha-D-mannose  (cytoplasm)
   Genes: COBRAProtein130 [PSA1]

21. phosphopentomutase (r_0907), EC 5.4.2.2, 5.4.2.7
   alpha-D-ribose 1-phosphate(2-) ⇌ ribose-5-phosphate  (cytoplasm)
   Genes: COBRAProtein538 [PGM1] or COBRAProtein681 [PGM2] or COBRAProtein705 [PRM15]

Genes: COBRAProtein630, COBRAProtein631, COBRAProtein41, COBRAProtein47, COBRAProtein733, COBRAProtein39, COBRAProtein37, COBRAProtein76, COBRAProtein936, COBRAProtein535, COBRAProtein935, COBRAProtein302, COBRAProtein333, COBRAProtein104, COBRAProtein130, COBRAProtein253, COBRAProtein289, COBRAProtein249, COBRAProtein681, COBRAProtein538, COBRAProtein293, COBRAProtein705, COBRAProtein140, COBRAProtein38, COBRAProtein948, COBRAProtein527